# Cardiolipin Biosynthesis CL(20:4(5Z,8Z,11Z,14Z)/22:6(4Z,7Z,10Z,13Z,16Z,19Z)/18:1(9Z)/16:1(9Z)) (SMP0287208)

Organism: Homo sapiens
Category: Metabolite Pathway / Metabolic

## Reactions among these elements
1. Dihydroxyacetone phosphate + NADH => Glycerol 3-phosphate + NAD; catalyst: Glycerol-3-phosphate dehydrogenase [NAD(+)], cytoplasmic (GPD1)
2. Arachidonyl-CoA + Glycerol 3-phosphate => Coenzyme A + LysoPA(20:4(5Z,8Z,11Z,14Z)/0:0); catalyst: Glycerol-3-phosphate acyltransferase (GPAM)
3. LysoPA(20:4(5Z,8Z,11Z,14Z)/0:0) + Docosahexaenoyl-CoA => PA(20:4(5Z,8Z,11Z,14Z)/22:6(4Z,7Z,10Z,13Z,16Z,19Z)) + Coenzyme A; catalyst: 1-Acyl-sn-glycerol-3-phosphate acyltransferase epsilon (AGPAT5)
4. Cytidine triphosphate + PA(20:4(5Z,8Z,11Z,14Z)/22:6(4Z,7Z,10Z,13Z,16Z,19Z)) => Pyrophosphate + CDP-DG(20:4(5Z,8Z,11Z,14Z)/22:6(4Z,7Z,10Z,13Z,16Z,19Z)); catalyst: Phosphatidate cytidylyltransferase 2 (CDS2)
5. CDP-DG(20:4(5Z,8Z,11Z,14Z)/22:6(4Z,7Z,10Z,13Z,16Z,19Z)) + Glycerol 3-phosphate => PGP(20:4(5Z,8Z,11Z,14Z)/22:6(4Z,7Z,10Z,13Z,16Z,19Z)) + Cytidine monophosphate; catalyst: CDP-diacylglycerol--glycerol-3-phosphate 3-phosphatidyltransferase, mitochondrial (PGS1)

## Proteins
Glycerol-3-phosphate dehydrogenase [NAD(+)], cytoplasmic (GPD1, P21695); 1-Acyl-sn-glycerol-3-phosphate acyltransferase epsilon (AGPAT5, Q9NUQ2); Phosphatidate cytidylyltransferase 2 (CDS2, O95674); CDP-diacylglycerol--glycerol-3-phosphate 3-phosphatidyltransferase, mitochondrial (PGS1, Q32NB8); Phosphatidylglycerophosphatase and protein-tyrosine phosphatase 1 (PTPMT1, Q8WUK0); Cardiolipin synthase (CRLS1, Q9UJA2); Glycerol-3-phosphate acyltransferase

## Genes in the diagram
GPAM

## Metabolites
Arachidonyl-CoA; CDP-DG(18:1(9Z)/16:1(9Z)); CDP-DG(20:4(5Z,8Z,11Z,14Z)/22:6(4Z,7Z,10Z,13Z,16Z,19Z)); Coenzyme A; Cytidine monophosphate; Cytidine triphosphate; Dihydroxyacetone phosphate; Docosahexaenoyl-CoA; Glycerol 3-phosphate; Hydrogen Ion; LysoPA(20:4(5Z,8Z,11Z,14Z)/0:0); NAD; NADH; PA(20:4(5Z,8Z,11Z,14Z)/22:6(4Z,7Z,10Z,13Z,16Z,19Z)); PG(16:0/16:0); PGP(20:4(5Z,8Z,11Z,14Z)/22:6(4Z,7Z,10Z,13Z,16Z,19Z)); Phosphate; Pyrophosphate; Water

## Summary
Cardiolipin (CL) is an important component of the inner mitochondrial membrane where it constitutes about 20% of the total lipid composition. It is essential for the optimal function of numerous enzymes that are involved in mitochondrial energy metabolism (Wikipedia). Cardiolipin biosynthesis occurs mainly in the mitochondria, but there also exists an alternative synthesis route for CDP-diacylglycerol that takes place in the endoplasmic reticulum. This second route may supplement this pathway. All membrane-localized enzymes are coloured dark green in the image. First, dihydroxyacetone phosphate (or glycerone phosphate) from glycolysis is used by the cytosolic enzyme glycerol-3-phosphate dehydrogenase [NAD(+)] to synthesize sn-glycerol 3-phosphate. Second, the mitochondrial outer membrane enzyme glycerol-3-phosphate acyltransferase esterifies an acyl-group to the sn-1 position of sn-glycerol 3-phosphate to form 1-acyl-sn-glycerol 3-phosphate (lysophosphatidic acid or LPA). Third, the enzyme 1-acyl-sn-glycerol-3-phosphate acyltransferase converts LPA into phosphatidic acid (PA or 1,2-diacyl-sn-glycerol 3-phosphate) by esterifying an acyl-group to the sn-2 position of the glycerol backbone. PA is then transferred to the inner mitochondrial membrane to continue cardiolipin synthesis. Fourth, magnesium-dependent phosphatidate cytidylyltransferase catalyzes the conversion of PA into CDP-diacylglycerol. Fifth, CDP-diacylglycerol--glycerol-3-phosphate 3-phosphatidyltransferase synthesizes phosphatidylglycerophosphate (PGP). Sixth, phosphatidylglycerophosphatase and protein-tyrosine phosphatase dephosphorylates PGP to form phosphatidylglycerol (PG). Last, cardiolipin synthase catalyzes the synthesis of cardiolipin by transferring a phosphatidyl group from a second CDP-diacylglycerol to PG. It requires a divalent metal cation cofactor.

## References
PMID 16678169, PMID 21173190, PMID 22409430, PMID 16460752, PMID 24549054, PMID 7772607, PMID 14702039, PMID 17974005